# phospholipid biosynthesis (CL(18:1(9Z)/18:1(9Z)/18:1(9Z)/17:0cycw7c)) (PW001687)

Organism: Escherichia coli K-12 MG1655
Source: ECMDB

## Proteins
1-acyl-sn-glycerol-3-phosphate acyltransferase (plsC, b3018, P26647); Acyl carrier protein (acpP, b1094, P0A6A8); CDP-diacylglycerol--glycerol-3-phosphate 3-phosphatidyltransferase (pgsA, b1912, P0ABF8); CDP-diacylglycerol--serine O-phosphatidyltransferase (pssA, b2585, P23830); Cardiolipin synthase C (clsC, b1046, P75919); Glycerol-3-phosphate acyltransferase (plsB, b4041, P0A7A7); Glycerol-3-phosphate dehydrogenase [NAD(P)+] (gpsA, b3608, P0A6S7); Phosphatidate cytidylyltransferase (cdsA, b0175, P0ABG1); Phosphatidylglycerophosphatase A (pgpA, b0418, P18200); Phosphatidylglycerophosphatase B (pgpB, b1278, P0A924)

## Metabolites
CDP-DG(19:1(9Z)/18:1(9Z)); CL(18:1(9Z)/18:1(9Z)/18:1(9Z)/17:0cycw7c); Coenzyme A; Cytidine monophosphate; Cytidine triphosphate; DG(19:1(9Z)/18:1(9Z)/0:0); Dihydroxyacetone phosphate; Ethanolamine; Glycerol 3-phosphate; Hydrogen ion; L-Serine; LPA(18:1(9Z)/0:0); NADP; NADPH; Octadecenoyl-CoA (N-C18:1CoA); PE(18:0/17:0cycw7c); PG(18:1(9Z)/18:1(9Z)); PGP(18:1(9Z)/18:1(9Z)); PS(19:iso/18:1(9Z)); Phosphate; Pyrophosphate; Stearoyl-CoA; Water

## Reactions of these enzymes among the pathway's metabolites
1. Dihydroxyacetone phosphate + Hydrogen Ion + NADPH => NADP + Glycerol 3-phosphate; enzyme: Glycerol-3-phosphate dehydrogenase [NAD(P)+] (gpsA)
2. DG(19:1(9Z)/18:1(9Z)/0:0) + Hydrogen Ion + Cytidine triphosphate => Pyrophosphate + CDP-DG(19:1(9Z)/18:1(9Z)); enzyme: Phosphatidate cytidylyltransferase (cdsA)
3. CDP-DG(19:1(9Z)/18:1(9Z)) + Glycerol 3-phosphate => Hydrogen Ion + Cytidine monophosphate + PGP(18:1(9Z)/18:1(9Z)); enzyme: CDP-diacylglycerol--glycerol-3-phosphate 3-phosphatidyltransferase (pgsA)
4. PGP(18:1(9Z)/18:1(9Z)) + Water => Phosphate + PG(18:1(9Z)/18:1(9Z)); enzyme: Phosphatidylglycerophosphatase A (pgpA), Phosphatidylglycerophosphatase B (pgpB)